AGORA 1.03 Bacteroides ovatus ATCC 8483: Pyruvate metabolism
Organism: Bacteroides ovatus ATCC 8483
14 reactions and 16 genes.

- D-Glyceraldehyde + H+ + NADH <=> Glycerol + NAD+ in the cytosol. alcohol dehydrogenase (glycerol) (EC 1.1.1.21, 1.1.1.72), encoded by 411476.11.peg.2882.
- butanol + NAD+ <=> Butanal + H+ + NADH in the cytosol. alcohol dehydrogenase (butanol) (EC 1.1.1, 1.1.1.-), encoded by 411476.11.peg.3624.
- 2 Ferricytochrome c + (R)-lactate => 2 Ferrocytochrome C + 2 H+ + pyruvate in the cytosol. D-Lactate dehydrogenase irreversible, encoded by 411476.11.peg.3680.
- (R)-lactate + NAD+ <=> H+ + NADH + pyruvate in the cytosol. D-Lactate Dehydrogenase (EC 1.1.1.28), encoded by 411476.11.peg.3680.
- CoA + pyruvate => Acetyl-CoA + Formate in the cytosol. pyruvate formate lyase (EC 2.3.1.54), encoded by 411476.11.peg.3479 or (411476.11.peg.4768 and 411476.11.peg.4769).
- Acetyl-CoA + Carboxybiotin-carboxyl-carrier protein => Holocarboxylase (biotin covalent bound to Lys residue of apoC) + Malonyl-CoA in the cytosol. Acetyl-CoA:carbon-dioxide ligase (ADP-forming), encoded by 411476.11.peg.1069 or 411476.11.peg.3521.
- Acetyl-CoA + CO2 + Reduced ferredoxin <=> CoA + Oxidized ferredoxin + H+ + pyruvate in the cytosol. Pyruvate-flavodoxin oxidoreductase (EC 1.2.7.-), encoded by 411476.11.peg.3829.
- H2O + pyruvate + Ubiquinone-8 => acetate + CO2 + Ubiquinol-8 in the cytosol. pyruvate oxidase, encoded by 411476.11.peg.3892.
- acetate + ATP <=> Acetyl phosphate + ADP in the cytosol. acetate kinase (EC 2.7.2.1, 2.7.2.15), encoded by 411476.11.peg.2957.
- Acetyl-CoA + phosphate <=> Acetyl phosphate + CoA in the cytosol. phosphotransacetylase (EC 2.3.1.8), encoded by 411476.11.peg.2956.
- (R)-lactate + Ubiquinone-8 => pyruvate + Ubiquinol-8 in the cytosol. D-lactate dehydrogenase, encoded by 411476.11.peg.3680.
- (S)-malate(2-) + NADP+ => CO2 + NADPH + pyruvate in the cytosol. Malic Enzyme (NADP) (EC 1.1.1.40), encoded by 411476.11.peg.1722.
- Dihydroxyacetone phosphate => methylglyoxal + phosphate in the cytosol. Methylglyoxal Synthase (EC 4.2.3.3), encoded by 411476.11.peg.2689.
- Reduced glutathione + methylglyoxal => (R)-S-lactoylglutathionate(1-) in the cytosol. Lactoylglutathione Lyase (EC 4.4.1.5), encoded by 411476.11.peg.3685 and 411476.11.peg.3686.

Genes: 411476.11.peg.1069, 411476.11.peg.3521, 411476.11.peg.2957, 411476.11.peg.2882, 411476.11.peg.3624, 411476.11.peg.3680, 411476.11.peg.3685, 411476.11.peg.3686, 411476.11.peg.1722, 411476.11.peg.2689, 411476.11.peg.3479, 411476.11.peg.4768, 411476.11.peg.4769, 411476.11.peg.3829, 411476.11.peg.3892, 411476.11.peg.2956